Carbon metabolism - Streptococcus pneumoniae SPN034183 (serotype 3)
KEGG pathway spnu01200
Organism: Streptococcus pneumoniae SPN034183 (serotype 3) (Prokaryotes > Bacteria > Bacilli > Streptococcus)
The steps and any description are KEGG's general ones. This genome's genes are matched to them by orthology.
Class: Pathway map

[Glycolysis (Embden-Meyerhof pathway), glucose => pyruvate (module M00001, complete in this genome)]
Step 1: alpha-D-Glucose => alpha-D-Glucose 6-phosphate. ATP + alpha-D-Glucose <=> ADP + alpha-D-Glucose 6-phosphate (R01786, EC 2.7.1.2). Catalysed by glucokinase: glkA (SPN034183_06140).
Step 2: alpha-D-Glucose 6-phosphate <=> D-Fructose 6-phosphate (R13199, EC 5.3.1.9). Catalysed by glucose-6-phosphate isomerase: pgi (SPN034183_18300).
Step 3: D-Fructose 6-phosphate => D-Fructose 1,6-bisphosphate. ATP + D-Fructose 6-phosphate <=> ADP + D-Fructose 1,6-bisphosphate (R00756, EC 2.7.1.11). Catalysed by 6-phosphofructokinase 1: pfk (SPN034183_08040).
Step 4: D-Fructose 1,6-bisphosphate <=> Glycerone phosphate + D-Glyceraldehyde 3-phosphate (R01068, EC 4.1.2.13). Catalysed by fructose-bisphosphate aldolase, class II: fba (SPN034183_05550).
Step 5: Glycerone phosphate <=> D-Glyceraldehyde 3-phosphate. D-Glyceraldehyde 3-phosphate <=> Glycerone phosphate (R01015, EC 5.3.1.1). Catalysed by triosephosphate isomerase (TIM): tpi (SPN034183_13820).
Step 6: D-Glyceraldehyde 3-phosphate <=> 3-Phospho-D-glyceroyl phosphate. D-Glyceraldehyde 3-phosphate + Orthophosphate + NAD+ <=> 3-Phospho-D-glyceroyl phosphate + NADH + H+ (R01061, EC 1.2.1.12). Catalysed by glyceraldehyde 3-phosphate dehydrogenase (phosphorylating): plr (SPN034183_17750).
Step 7: 3-Phospho-D-glyceroyl phosphate <=> 3-Phospho-D-glycerate. ATP + 3-Phospho-D-glycerate <=> ADP + 3-Phospho-D-glyceroyl phosphate (R01512, EC 2.7.2.3). Catalysed by phosphoglycerate kinase: pgk (SPN034183_04660).
Step 8: 3-Phospho-D-glycerate <=> 2-Phospho-D-glycerate. 2-Phospho-D-glycerate <=> 3-Phospho-D-glycerate (R01518, EC 5.4.2.11). Catalysed by 2,3-bisphosphoglycerate-dependent phosphoglycerate mutase: gpmA (SPN034183_14510).
Step 9: 2-Phospho-D-glycerate <=> Phosphoenolpyruvate. 2-Phospho-D-glycerate <=> Phosphoenolpyruvate + H2O (R00658, EC 4.2.1.11). Catalysed by enolase 1/2/3: SPN034183_09550, eno (SPN034183_10330).
Step 10: Phosphoenolpyruvate => Pyruvate. ATP + Pyruvate <=> ADP + Phosphoenolpyruvate (R00200, EC 2.7.1.40). Catalysed by pyruvate kinase: pyk (SPN034183_08050).

[Pentose phosphate pathway, oxidative phase, glucose-6P => ribulose-5P (module M00006, complete in this genome)]
Step 1: beta-D-Glucose 6-phosphate => D-Glucono-1,5-lactone 6-phosphate. beta-D-Glucose 6-phosphate + NADP+ <=> D-Glucono-1,5-lactone 6-phosphate + NADPH + H+ (R02736, EC 1.1.1.363, 1.1.1.49). Catalysed by glucose-6-phosphate 1-dehydrogenase: zwf (SPN034183_11120). Alternatively: beta-D-Glucose 6-phosphate + NAD+ <=> D-Glucono-1,5-lactone 6-phosphate + NADH + H+ (R10907, EC 1.1.1.363). Catalysed by glucose-6-phosphate 1-dehydrogenase: zwf.
Step 2: D-Glucono-1,5-lactone 6-phosphate => 6-Phospho-D-gluconate. D-Glucono-1,5-lactone 6-phosphate + H2O <=> 6-Phospho-D-gluconate (R02035, EC 3.1.1.31). Catalysed by 6-phosphogluconolactonase: SPN034183_13170.
Step 3: 6-Phospho-D-gluconate => D-Ribulose 5-phosphate. 6-Phospho-D-gluconate + NADP+ <=> D-Ribulose 5-phosphate + CO2 + NADPH + H+ (R01528, EC 1.1.1.44). Catalysed by 6-phosphogluconate dehydrogenase: gnd (SPN034183_03770). Alternatively: 6-Phospho-D-gluconate + NAD+ <=> D-Ribulose 5-phosphate + CO2 + NADH + H+ (R10221, EC 1.1.1.343). Catalysed by 6-phosphogluconate dehydrogenase: gnd.

[Cysteine biosynthesis, serine => cysteine (module M00021, complete in this genome)]
Step 1: L-Serine => O-Acetyl-L-serine. L-Serine + Acetyl-CoA <=> O-Acetyl-L-serine + CoA (R00586, EC 2.3.1.30). Catalysed by serine O-acetyltransferase: cysE (SPN034183_05430).
Step 2: O-Acetyl-L-serine + Hydrogen sulfide => L-Cysteine. O-Acetyl-L-serine + Hydrogen sulfide <=> L-Cysteine + Acetate (R00897, EC 2.5.1.47). Catalysed by cysteine synthase: cysM (SPN034183_19540).

[Phosphate acetyltransferase-acetate kinase pathway, acetyl-CoA => acetate (module M00579, complete in this genome)]
Step 1: Acetyl-CoA <=> Acetyl phosphate. Acetyl-CoA + Orthophosphate <=> CoA + Acetyl phosphate (R00230, EC 2.3.1.8). Catalysed by phosphate acetyltransferase: pta (SPN034183_10090).
Step 2: Acetyl phosphate <=> Acetate. ATP + Acetate <=> ADP + Acetyl phosphate (R00315, EC 2.7.2.1). Catalysed by acetate kinase: ackA (SPN034183_18040).

[Pentose phosphate pathway (Pentose phosphate cycle) (module M00004, partly present)]
Step 1: beta-D-Glucose 6-phosphate => D-Glucono-1,5-lactone 6-phosphate. Reaction R02736 (zwf), as in step 1 of module M00006. Alternatively: Reaction R10907 (zwf), as in step 1 of module M00006.
Step 2: D-Glucono-1,5-lactone 6-phosphate => 6-Phospho-D-gluconate. Reaction R02035 (SPN034183_13170), as in step 2 of module M00006.
Step 3: 6-Phospho-D-gluconate => D-Ribulose 5-phosphate. Reaction R01528 (gnd), as in step 3 of module M00006. Alternatively: Reaction R10221 (gnd), as in step 3 of module M00006.
Step 4: D-Ribulose 5-phosphate <=> D-Xylulose 5-phosphate (R01529, EC 5.1.3.1). Catalysed by ribulose-phosphate 3-epimerase: rpe (SPN034183_17450).
Step 5: From the product of step 3: D-Ribulose 5-phosphate <=> D-Ribose 5-phosphate. D-Ribose 5-phosphate <=> D-Ribulose 5-phosphate (R01056, EC 5.3.1.6). Catalysed by ribose 5-phosphate isomerase A: rpiA (SPN034183_07430).
Step 6: D-Ribose 5-phosphate + D-Xylulose 5-phosphate <=> Sedoheptulose 7-phosphate + D-Glyceraldehyde 3-phosphate. Sedoheptulose 7-phosphate + D-Glyceraldehyde 3-phosphate <=> D-Ribose 5-phosphate + D-Xylulose 5-phosphate (R01641, EC 2.2.1.1). Catalysed by transketolase: SPN034183_09570, SPN034183_09580, SPN034183_14160, tkt (SPN034183_17910), SPN034183_18830, SPN034183_18840.
Step 7: Sedoheptulose 7-phosphate + D-Glyceraldehyde 3-phosphate <=> D-Erythrose 4-phosphate + D-Fructose 6-phosphate. Reaction R08575. No gene is listed for this step.
Step 8: D-Erythrose 4-phosphate + D-Xylulose 5-phosphate <=> D-Fructose 6-phosphate + D-Glyceraldehyde 3-phosphate. D-Fructose 6-phosphate + D-Glyceraldehyde 3-phosphate <=> D-Erythrose 4-phosphate + D-Xylulose 5-phosphate (R01067, EC 2.2.1.1). Catalysed by transketolase: SPN034183_09570, SPN034183_09580, SPN034183_14160, tkt, SPN034183_18830, SPN034183_18840.
Step 9: D-Fructose 6-phosphate <=> alpha-D-Glucose 6-phosphate. Reaction R13199 (pgi), as in step 2 of module M00001.
Step 10: alpha-D-Glucose 6-phosphate <=> beta-D-Glucose 6-phosphate (R02739, EC 5.3.1.9). Catalysed by glucose-6-phosphate isomerase: pgi.

[Semi-phosphorylative Entner-Doudoroff pathway, gluconate => glycerate-3P (module M00308, partly present)]
Step 1: D-Gluconic acid => 2-Dehydro-3-deoxy-D-gluconate. Reaction R01538. No gene is listed for this step.
Step 2: 2-Dehydro-3-deoxy-D-gluconate => 2-Dehydro-3-deoxy-6-phospho-D-gluconate. ATP + 2-Dehydro-3-deoxy-D-gluconate <=> ADP + 2-Dehydro-3-deoxy-6-phospho-D-gluconate (R01541, EC 2.7.1.45). Catalysed by 2-dehydro-3-deoxygluconokinase: SPN034183_03350.
Step 3: 2-Dehydro-3-deoxy-6-phospho-D-gluconate <=> D-Glyceraldehyde 3-phosphate + Pyruvate (R05605, EC 4.1.2.14). Catalysed by 2-dehydro-3-deoxyphosphogluconate aldolase / (4S)-4-hydroxy-2-oxoglutarate aldolase: kgdA (SPN034183_03340).
Step 4: D-Glyceraldehyde 3-phosphate <=> 3-Phospho-D-glyceroyl phosphate. Reaction R01061 (plr), as in step 6 of module M00001.
Step 5: 3-Phospho-D-glyceroyl phosphate <=> 3-Phospho-D-glycerate. Reaction R01512 (pgk), as in step 7 of module M00001.

[Further reactions]
* Acetyl-CoA => Malonyl-CoA. ATP + Acetyl-CoA + HCO3- <=> ADP + Orthophosphate + Malonyl-CoA (R00742, EC 6.4.1.2). Catalysed by acetyl-CoA carboxylase, biotin carboxylase subunit: accC (SPN034183_04170); acetyl-CoA carboxylase carboxyl transferase subunit alpha: accA (SPN034183_04190); acetyl-CoA carboxylase carboxyl transferase subunit beta: accD (SPN034183_04180); acetyl-CoA carboxylase biotin carboxyl carrier protein: fabE (SPN034183_04150).
* Phosphoenolpyruvate => Oxaloacetate. Orthophosphate + Oxaloacetate <=> H2O + Phosphoenolpyruvate + CO2 (R00345, EC 4.1.1.31). Catalysed by phosphoenolpyruvate carboxylase: ppc (SPN034183_09790).
* D-Erythrose 4-phosphate + Glycerone phosphate => Sedoheptulose 1,7-bisphosphate. Sedoheptulose 1,7-bisphosphate <=> Glycerone phosphate + D-Erythrose 4-phosphate (R01829, EC 4.1.2.13). Catalysed by fructose-bisphosphate aldolase, class II: fba.
* Glycine => L-Serine. 5,10-Methylenetetrahydrofolate + Glycine + H2O <=> Tetrahydrofolate + L-Serine (R00945, EC 2.1.2.1). Catalysed by glycine hydroxymethyltransferase: glyA (SPN034183_09220).
* Glycine => Ammonia. Glycine + Tetrahydrofolate + NAD+ <=> 5,10-Methylenetetrahydrofolate + Ammonia + CO2 + NADH + H+ (R01221, EC 1.4.1.27). Catalysed by dihydrolipoyl dehydrogenase: acoL (SPN034183_10450).
* Formate + Tetrahydrofolate => 10-Formyltetrahydrofolate. Tetrahydrofolate + Formate + ATP <=> ADP + Orthophosphate + 10-Formyltetrahydrofolate (R00943, EC 6.3.4.3). Catalysed by formate--tetrahydrofolate ligase: fhs1 (SPN034183_10990).
* 10-Formyltetrahydrofolate => 5,10-Methenyltetrahydrofolate. 5,10-Methenyltetrahydrofolate + H2O <=> 10-Formyltetrahydrofolate + H+ (R01655, EC 3.5.4.9). Catalysed by methylenetetrahydrofolate dehydrogenase (NADP+) / methenyltetrahydrofolate cyclohydrolase: folD (SPN034183_07410).
* 5,10-Methenyltetrahydrofolate => 5,10-Methylenetetrahydrofolate. 5,10-Methylenetetrahydrofolate + NADP+ <=> 5,10-Methenyltetrahydrofolate + NADPH (R01220, EC 1.5.1.5). Catalysed by methylenetetrahydrofolate dehydrogenase (NADP+) / methenyltetrahydrofolate cyclohydrolase: folD.
* 5,10-Methylenetetrahydrofolate => 5-Methyltetrahydrofolate. 5-Methyltetrahydrofolate + NAD+ <=> 5,10-Methylenetetrahydrofolate + NADH + H+ (R07168, EC 1.5.1.54). Catalysed by methylenetetrahydrofolate reductase (NADH): metF (SPN034183_05410).
* Dihydrolipoylprotein => Lipoylprotein. Dihydrolipoylprotein + NAD+ <=> Lipoylprotein + NADH + H+ (R03815, EC 1.8.1.4). Catalysed by dihydrolipoyl dehydrogenase: acoL.
* D-Ribose 5-phosphate <=> 5-Phospho-alpha-D-ribose 1-diphosphate. ATP + D-Ribose 5-phosphate <=> AMP + 5-Phospho-alpha-D-ribose 1-diphosphate (R01049, EC 2.7.6.1). Catalysed by ribose-phosphate pyrophosphokinase: prsA1 (SPN034183_00730), prsA2 (SPN034183_10040).
* Pyruvate => Acetyl-CoA. Pyruvate + CoA + NAD+ <=> Acetyl-CoA + CO2 + NADH + H+ (R00209, EC 1.2.1.104). Catalysed by pyruvate dehydrogenase E1 component subunit alpha: pdhA (SPN034183_10480); pyruvate dehydrogenase E1 component subunit beta: pdhB (SPN034183_10470); dihydrolipoyl dehydrogenase: acoL; pyruvate dehydrogenase E2 component (dihydrolipoyllysine-residue acetyltransferase): acoC (SPN034183_10460).
* D-Glyceraldehyde 3-phosphate => 3-Phospho-D-glycerate. D-Glyceraldehyde 3-phosphate + NADP+ + H2O <=> 3-Phospho-D-glycerate + NADPH + H+ (R01058, EC 1.2.1.9). Catalysed by glyceraldehyde-3-phosphate dehydrogenase (NADP+): gapN (SPN034183_10250).
* 2-Oxoglutarate => Succinyl-CoA. 2-Oxoglutarate + CoA + NAD+ <=> Succinyl-CoA + CO2 + NADH + H+ (R08549, EC 1.2.1.105). Catalysed by dihydrolipoyl dehydrogenase: acoL.
* alpha-D-Glucose 6-phosphate <=> beta-D-Fructose 6-phosphate (R02740, EC 5.3.1.9). Catalysed by glucose-6-phosphate isomerase: pgi.
* L-Serine => Ammonia + Pyruvate. L-Serine <=> Pyruvate + Ammonia (R00220, EC 4.3.1.17, 4.3.1.19). Catalysed by L-serine dehydratase: sdhA (SPN034183_01370), sdhB (SPN034183_01380); threonine dehydratase: ilvA (SPN034183_04390).
* Ammonia => Carbamoyl phosphate. ATP + Ammonia + HCO3- <=> ADP + Carbamoyl phosphate + H2O (R00150, EC 2.7.2.2). Catalysed by carbamate kinase: arcC (SPN034183_19000).

[Modules complete in this genome]
* Cysteine biosynthesis, serine => cysteine (M00021)
* Glycolysis, core module involving three-carbon compounds (M00002)
* PRPP biosynthesis, ribose-5P => PRPP (M00005)
* Pentose phosphate pathway, oxidative phase, glucose-6P => ribulose-5P (M00006)
* Glycolysis (Embden-Meyerhof pathway), glucose => pyruvate (M00001)
* Phosphate acetyltransferase-acetate kinase pathway, acetyl-CoA => acetate (M00579)
* Pyruvate oxidation, pyruvate => acetyl-CoA (M00307)
